Biosynthesis of nucleotide sugars - Streptomyces griseochromogenes
KEGG pathway sgs01250
Organism: Streptomyces griseochromogenes (Prokaryotes > Bacteria > Actinomycetota > Streptomyces)
The steps and any description are KEGG's general ones. This genome's genes are matched to them by orthology.
Class: Pathway map

## UDP-MurNAc biosynthesis, Fru-6P => UDP-MurNAc (module M00995, complete in this genome)
(1) D-Fructose 6-phosphate => D-Glucosamine 6-phosphate. L-Glutamine + D-Fructose 6-phosphate <=> L-Glutamate + D-Glucosamine 6-phosphate (R00768, EC 2.6.1.16). Catalysed by glutamine---fructose-6-phosphate transaminase (isomerizing): AVL59_04395, AVL59_41620.
(2) D-Glucosamine 6-phosphate => alpha-D-Glucosamine 1-phosphate. alpha-D-Glucosamine 1-phosphate <=> D-Glucosamine 6-phosphate (R02060, EC 5.4.2.10). Catalysed by phosphoglucosamine mutase: AVL59_04375.
(3) alpha-D-Glucosamine 1-phosphate => N-Acetyl-alpha-D-glucosamine 1-phosphate. Acetyl-CoA + alpha-D-Glucosamine 1-phosphate <=> CoA + N-Acetyl-alpha-D-glucosamine 1-phosphate (R05332, EC 2.3.1.157). Catalysed by bifunctional UDP-N-acetylglucosamine pyrophosphorylase / glucosamine-1-phosphate N-acetyltransferase: AVL59_43425.
(4) N-Acetyl-alpha-D-glucosamine 1-phosphate => UDP-N-acetyl-alpha-D-glucosamine. UTP + N-Acetyl-alpha-D-glucosamine 1-phosphate <=> Diphosphate + UDP-N-acetyl-alpha-D-glucosamine (R00416, EC 2.7.7.23). Catalysed by bifunctional UDP-N-acetylglucosamine pyrophosphorylase / glucosamine-1-phosphate N-acetyltransferase: AVL59_43425.
(5) UDP-N-acetyl-alpha-D-glucosamine => UDP-N-acetyl-3-(1-carboxyvinyl)-D-glucosamine. Phosphoenolpyruvate + UDP-N-acetyl-alpha-D-glucosamine <=> UDP-N-acetyl-3-(1-carboxyvinyl)-D-glucosamine + Orthophosphate (R00660, EC 2.5.1.7). Catalysed by UDP-N-acetylglucosamine 1-carboxyvinyltransferase: AVL59_11570, AVL59_42480.
(6) UDP-N-acetyl-3-(1-carboxyvinyl)-D-glucosamine => UDP-N-acetylmuramate. UDP-N-acetylmuramate + NAD+ <=> UDP-N-acetyl-3-(1-carboxyvinyl)-D-glucosamine + NADH + H+ (R03191, EC 1.3.1.98). Catalysed by UDP-N-acetylmuramate dehydrogenase: AVL59_04025. Alternatively: UDP-N-acetylmuramate + NADP+ <=> UDP-N-acetyl-3-(1-carboxyvinyl)-D-glucosamine + NADPH + H+ (R03192, EC 1.3.1.98). Catalysed by UDP-N-acetylmuramate dehydrogenase: AVL59_04025.

## UDP-Glc biosynthesis, Glc => UDP-Glc (module M00549, complete in this genome)
(1) alpha-D-Glucose => alpha-D-Glucose 6-phosphate. ATP + alpha-D-Glucose <=> ADP + alpha-D-Glucose 6-phosphate (R01786, EC 2.7.1.2). Catalysed by glucokinase: AVL59_13210, AVL59_23755, AVL59_29965, AVL59_37640, AVL59_45010. Alternatively: Polyphosphate + alpha-D-Glucose <=> Polyphosphate + alpha-D-Glucose 6-phosphate (R02189, EC 2.7.1.63). Catalysed by polyphosphate glucokinase: AVL59_06110, AVL59_23445.
(2) alpha-D-Glucose 6-phosphate => D-Glucose 1-phosphate. D-Glucose 1-phosphate <=> alpha-D-Glucose 6-phosphate (R00959, EC 5.4.2.2). Catalysed by phosphoglucomutase: AVL59_26605.
(3) D-Glucose 1-phosphate => UDP-glucose. UTP + D-Glucose 1-phosphate <=> Diphosphate + UDP-glucose (R00289, EC 2.7.7.9). Catalysed by UTP--glucose-1-phosphate uridylyltransferase: AVL59_32945, AVL59_43775.

## GDP-Man biosynthesis, Fru-6P => GDP-Man (module M01000, complete in this genome)
(1) D-Fructose 6-phosphate <=> D-Mannose 6-phosphate. D-Mannose 6-phosphate <=> D-Fructose 6-phosphate (R00772, EC 5.3.1.8). Catalysed by mannose-6-phosphate isomerase: AVL59_42870.
(2) D-Mannose 6-phosphate <=> D-Mannose 1-phosphate (R01818, EC 5.4.2.8). Catalysed by phosphomannomutase: AVL59_05320, AVL59_42880; mannose-1-phosphate guanylyltransferase / phosphomannomutase: AVL59_33330.
(3) D-Mannose 1-phosphate => GDP-mannose. GTP + D-Mannose 1-phosphate <=> Diphosphate + GDP-mannose (R00885, EC 2.7.7.13). Catalysed by mannose-1-phosphate guanylyltransferase: AVL59_42935; mannose-1-phosphate guanylyltransferase / phosphomannomutase: AVL59_33330.

## UDP-Gal biosynthesis, Gal => UDP-Gal (module M00554, complete in this genome)
(1) alpha-D-Galactose => alpha-D-Galactose 1-phosphate. ATP + alpha-D-Galactose <=> ADP + alpha-D-Galactose 1-phosphate (R01092, EC 2.7.1.6). Catalysed by galactokinase: AVL59_43500.
(2) alpha-D-Galactose 1-phosphate => UDP-alpha-D-galactose. UDP-glucose + alpha-D-Galactose 1-phosphate <=> D-Glucose 1-phosphate + UDP-alpha-D-galactose (R00955, EC 2.7.7.12). Catalysed by UDPglucose--hexose-1-phosphate uridylyltransferase: AVL59_43510.

## dTDP-D-forosamine biosynthesis (module M00802, partly present)
(1) dTDP-4-oxo-6-deoxy-D-glucose => dTDP-3,4-dioxo-2,6-dideoxy-D-glucose. dTDP-4-oxo-6-deoxy-D-glucose <=> dTDP-3,4-dioxo-2,6-dideoxy-D-glucose + H2O (R05518, EC 4.2.1.159). Catalysed by dTDP-4-dehydro-6-deoxy-alpha-D-glucopyranose 2,3-dehydratase: AVL59_46210.
(2) dTDP-3,4-dioxo-2,6-dideoxy-D-glucose => dTDP-4-oxo-2,6-dideoxy-D-glucose. dTDP-3,4-dioxo-2,6-dideoxy-D-glucose + NADPH + H+ <=> dTDP-4-oxo-2,6-dideoxy-D-glucose + NADP+ (R05526, EC 1.1.1.384). Catalysed by dTDP-3,4-didehydro-2,6-dideoxy-alpha-D-glucose 3-reductase: AVL59_46220.
(3) dTDP-4-oxo-2,6-dideoxy-D-glucose => dTDP-4-oxo-2,3,6-trideoxy-D-glucose. dTDP-4-oxo-2,6-dideoxy-D-glucose + Reduced ferredoxin + H+ <=> dTDP-4-oxo-2,3,6-trideoxy-D-glucose + H2O + Oxidized ferredoxin (R08930, EC 4.2.1.164). Catalysed by dTDP-4-dehydro-2,6-dideoxy-D-glucose 3-dehydratase: AVL59_46060.
(4) dTDP-4-oxo-2,3,6-trideoxy-D-glucose => dTDP-4-amino-2,3,4,6-tetradeoxy-D-glucose. Reaction R08931. No gene is listed for this step.
(5) dTDP-4-amino-2,3,4,6-tetradeoxy-D-glucose => dTDP-D-forosamine. Reaction R08932. No gene is listed for this step.

## dTDP-L-Rha biosynthesis, Glc-1P => dTDP-L-Rha (module M00793, partly present)
(1) D-Glucose 1-phosphate => dTDP-glucose. dTTP + D-Glucose 1-phosphate <=> Diphosphate + dTDP-glucose (R02328, EC 2.7.7.24). Catalysed by glucose-1-phosphate thymidylyltransferase: AVL59_46065.
(2) dTDP-glucose => dTDP-4-oxo-6-deoxy-D-glucose. dTDP-glucose <=> dTDP-4-oxo-6-deoxy-D-glucose + H2O (R06513, EC 4.2.1.46). Catalysed by dTDP-glucose 4,6-dehydratase: AVL59_28185, AVL59_46070.
(3) dTDP-4-oxo-6-deoxy-D-glucose <=> dTDP-4-dehydro-beta-L-rhamnose (R06514, EC 5.1.3.13). Catalysed by dTDP-4-dehydrorhamnose 3,5-epimerase: AVL59_31185.
(4) dTDP-4-dehydro-beta-L-rhamnose => dTDP-L-rhamnose. Reaction R02777. No gene is listed for this step.

## Further reactions
  N-Acetyl-D-mannosamine 6-phosphate => N-Acetylneuraminate 9-phosphate. N-Acetylneuraminate 9-phosphate + Orthophosphate <=> N-Acetyl-D-mannosamine 6-phosphate + Phosphoenolpyruvate + H2O (R04435, EC 2.5.1.56). Catalysed by N-acetylneuraminate synthase: AVL59_05150.
  dTDP-3-methyl-4-oxo-2,6-dideoxy-D-glucose <=> dTDP-3-methyl-4-oxo-2,6-dideoxy-L-allose (R08934, EC 5.1.3.-). Catalysed by NDP-hexose 5-epimerase: AVL59_46215.
  D-Glucose 1-phosphate => CDP-glucose. CTP + D-Glucose 1-phosphate <=> Diphosphate + CDP-glucose (R00956, EC 2.7.7.33). Catalysed by glucose-1-phosphate cytidylyltransferase: AVL59_31150.
  UDP-N-acetyl-alpha-D-glucosamine => UDP-N-acetyl-2-amino-2-deoxy-D-glucuronate. UDP-N-acetyl-alpha-D-glucosamine + 2 NAD+ + H2O <=> UDP-N-acetyl-2-amino-2-deoxy-D-glucuronate + 2 NADH + 2 H+ (R00421, EC 1.1.1.136). Catalysed by UDP-N-acetyl-D-glucosamine dehydrogenase: AVL59_04600.
  1,6-Anhydro-N-acetyl-beta-muramate => N-Acetylmuramic acid 6-phosphate. ATP + 1,6-Anhydro-N-acetyl-beta-muramate + H2O <=> ADP + N-Acetylmuramic acid 6-phosphate (R12755, EC 2.7.1.170). Catalysed by anhydro-N-acetylmuramic acid kinase: AVL59_14795.
  N-Acetyl-D-mannosamine => N-Acetylneuraminate. N-Acetylneuraminate + Orthophosphate <=> N-Acetyl-D-mannosamine + Phosphoenolpyruvate + H2O (R01804, EC 2.5.1.56). Catalysed by N-acetylneuraminate synthase: AVL59_05150.
  UDP-glucose => UDP-glucuronate. UDP-glucose + H2O + 2 NAD+ <=> UDP-glucuronate + 2 NADH + 2 H+ (R00286, EC 1.1.1.22). Catalysed by UDPglucose 6-dehydrogenase: AVL59_28170, AVL59_43000.
  UDP-N-acetyl-alpha-D-glucosamine <=> UDP-N-acetyl-D-mannosamine (R00420, EC 5.1.3.14). Catalysed by UDP-N-acetylglucosamine 2-epimerase (non-hydrolysing): AVL59_37110.
  UDP-glucose <=> UDP-alpha-D-galactose (R00291, EC 5.1.3.2). Catalysed by UDP-glucose 4-epimerase: AVL59_00195, AVL59_03145, AVL59_15090, AVL59_28175, AVL59_42675, AVL59_43505.
  D-Glucose 1-phosphate => ADP-glucose. ATP + D-Glucose 1-phosphate <=> Diphosphate + ADP-glucose (R00948, EC 2.7.7.27). Catalysed by glucose-1-phosphate adenylyltransferase: AVL59_16005.
  GDP-mannose => GDP-D-mannuronate. GDP-mannose + H2O + 2 NAD+ <=> GDP-D-mannuronate + 2 NADH + 2 H+ (R00880, EC 1.1.1.132). Catalysed by GDP-mannose 6-dehydrogenase: AVL59_31095.
  dTDP-6-deoxy-beta-L-talose <=> dTDP-L-rhamnose (R10279, EC 5.1.3.25). Catalysed by dTDP-L-rhamnose 4-epimerase: AVL59_01110.
  alpha-D-Glucose 6-phosphate <=> D-Fructose 6-phosphate (R13199, EC 5.3.1.9). Catalysed by glucose-6-phosphate isomerase: AVL59_14590, AVL59_23460, AVL59_36560.
  D-Fructose => D-Fructose 6-phosphate. ATP + D-Fructose <=> ADP + D-Fructose 6-phosphate (R00760, EC 2.7.1.4). Catalysed by fructokinase: AVL59_36635.

## Modules complete in this genome
  UDP-Glc biosynthesis, Glc => UDP-Glc (M00549)
  UDP-Gal biosynthesis, Gal => UDP-Gal (M00554)
  UDP-GlcNAc biosynthesis, prokaryotes, Fru-6P => UDP-GlcNAc (M00909)
  UDP-MurNAc biosynthesis, Fru-6P => UDP-MurNAc (M00995)
  GDP-Man biosynthesis, Fru-6P => GDP-Man (M01000)
